Cofactor and Prosthetic Group Biosynthesis in an organism or community that the file does not name
Subsystem of EcuniculiEC3 (maureencarey/paradigm), a genome-scale metabolic model of an organism or community that the file does not name. It holds 34 reactions and 23 genes.
The model file names no subsystems; reactions are grouped by the subsystem or pathway that their identifiers have in BiGG, VMH, KEGG or MetaCyc, so a group may be only a fragment of its pathway.

- D-Erythrose 4-phosphate + H2O + NAD+ => 4-Phospho-D-erythronate + 2 H+ + NADH in the cytosol. Erythrose 4-phosphate dehydrogenase (EC 1.2.1.72), encoded by AEWR_070750-t26_1-p1. Rhea 12058, 12059; KEGG R01825; MetaNetX MNXR97842.
- ATP + L-Glutamate + TRNA (Glu) => AMP + L-Glutamyl-tRNA(Glu) + Diphosphate in the cytosol. Glutamyl-tRNA synthetase (EC 6.1.1.24, 6.1.1.17), encoded by AEWR_021170-t26_1-p1. KEGG R05578; MetaNetX MNXR100295.
- Oxidized glutathione + H+ + NADPH => 2 Reduced glutathione + NADP+ in the cytosol. Glutathione oxidoreductase (EC 1.8.1.7), encoded by AEWR_051390-t26_1-p1. Rhea 11740, 11743; KEGG R00115; MetaNetX MNXR100098.
- ATP + H+ + MoaD Protein with carboxylate => MoaD Protein with bound AMP + Diphosphate in the cytosol. Molybdopterin synthase sulfurylase, encoded by AEWR_021300-t26_1-p1 or AEWR_031220-t26_1-p1. MetaNetX MNXR101736.
- IscS with bound sulfur + MoaD Protein with bound AMP + NADH => AMP + IscS sulfur acceptor protein + MoaD Protein with thiocarboxylate + NAD+ in the cytosol. MoaD sulfuration (nadh, assumed), encoded by AEWR_111770-t26_1-p1. MetaNetX MNXR101682.
- L-Cysteine + IscS sulfur acceptor protein => L-Alanine + IscS with bound sulfur in the cytosol. ISC Cysteine desulfuration, encoded by AEWR_111770-t26_1-p1. MetaNetX MNXR100790.
- L-Alanine + Pimeloyl-[acyl-carrier protein] => 8-Amino-7-oxononanoate + Acyl carrier protein + CO2 in the cytosol. 8-amino-7-oxononanoate synthase (EC 2.3.1.47), encoded by AEWR_050710-t26_1-p1. KEGG R10124; MetaNetX MNXR95855.
- L-Alanine + H+ + Pimeloyl-CoA => 8-Amino-7-oxononanoate + CO2 + CoA in the cytosol. 8-amino-7-oxononanoate synthase (EC 2.3.1.47), encoded by AEWR_050710-t26_1-p1. Rhea 20712, 20713; KEGG R03210; MetaNetX MNXR95854.
- L-Alanine + Pyridoxal 5'-phosphate => Pyridoxamine 5'-phosphate + Pyruvate in the cytosol. Alanine transaminase, encoded by AEWR_010010-t26_1-p1. Rhea 30025, 30026; MetaNetX MNXR95699.
- Glyceraldehyde 3-phosphate + H+ + Pyruvate => CO2 + 1-deoxy-D-xylulose 5-phosphate in the cytosol. 1-deoxy-D-xylulose 5-phosphate synthase (EC 2.2.1.7), encoded by AEWR_041110-t26_1-p1. Rhea 12605, 12607; KEGG R05636; MetaNetX MNXR97831.
- ATP + L-Cysteine + 1-deoxy-D-xylulose 5-phosphate + L-Tyrosine => 4-Hydroxy-benzyl alcohol + 4-Methyl-5-(2-phosphoethyl)-thiazole + L-Alanine + AMP + CO2 + H2O + H+ + Diphosphate in the cytosol. Thiazole phosphate synthesis, encoded by AEWR_030850-t26_1-p1 or AEWR_111770-t26_1-p1. MetaNetX MNXR104858.
- ATP + Dehydroglycine + 1-deoxy-D-xylulose 5-phosphate + H+ + IscS with bound sulfur + NADPH => 4-Methyl-5-(2-phosphoethyl)-thiazole + AMP + CO2 + 2 H2O + IscS sulfur acceptor protein + NADP+ + Diphosphate in the cytosol. Thiazole phosphate synthesis, encoded by AEWR_111770-t26_1-p1. MetaNetX MNXR104861.
- FADH2 + 2 Fe2+ + 2 IscS with bound sulfur + IscU scaffold protein => FAD + 6 H+ + 2 IscS sulfur acceptor protein + IscU with bound [2Fe-2S] cluster in the cytosol. ISC [2Fe-2S] Synthesis, encoded by (AEWR_010330-t26_1-p1 and AEWR_111770-t26_1-p1) or AEWR_010330-t26_1-p1 or AEWR_111770-t26_1-p1. MetaNetX MNXR100767.
- FADH2 + 2 Fe2+ + 2 IscS with bound sulfur + IscU with bound [2Fe-2S] cluster => FAD + 6 H+ + 2 IscS sulfur acceptor protein + IscU with two bound [2Fe-2S] clusters in the cytosol. ISC [2Fe-2S] Synthesis II, encoded by (AEWR_010330-t26_1-p1 and AEWR_111770-t26_1-p1) or AEWR_010330-t26_1-p1 or AEWR_111770-t26_1-p1. MetaNetX MNXR100768.
- FADH2 + 2 H+ + IscU with two bound [2Fe-2S] clusters => FAD + IscU with bound [4Fe-4S] cluster in the cytosol. ISC [4Fe-4S] Reduction, encoded by AEWR_010330-t26_1-p1. MetaNetX MNXR100770.
- 4 H+ + IscU with bound [4Fe-4S] cluster => [4Fe-4S] iron-sulfur cluster + IscU scaffold protein in the cytosol. ISC [4Fe-4S] Transfer, encoded by AEWR_010330-t26_1-p1. MetaNetX MNXR100771.
- [2Fe-1S] desulfurated iron-sulfur cluster + IscS with bound sulfur + IscU scaffold protein => 4 H+ + IscS sulfur acceptor protein + IscU with bound [2Fe-2S] cluster in the cytosol. ISC [2Fe-2S] regeneration, encoded by (AEWR_010330-t26_1-p1 and AEWR_111770-t26_1-p1) or AEWR_010330-t26_1-p1 or AEWR_111770-t26_1-p1. MetaNetX MNXR100766.
- 4 H+ + IscU with bound [2Fe-2S] cluster => [2Fe-2S] iron-sulfur cluster + IscU scaffold protein in the cytosol. ISC [2Fe-2S] Transfer, encoded by AEWR_010330-t26_1-p1. MetaNetX MNXR100769.
- ATP + NAD+ => ADP + H+ + NADP+ in the cytosol. NAD kinase (EC 2.7.1.23), encoded by AEWR_071020-t26_1-p1. Rhea 18629, 18632; KEGG R00104; MetaNetX MNXR101882.
- Beta-Alanine + ATP + (R)-Pantoate => AMP + H+ + (R)-Pantothenate + Diphosphate in the cytosol. Pantothenate synthase (EC 6.3.2.1), encoded by AEWR_031200-t26_1-p1. Rhea 10915, 10912; KEGG R02473; MetaNetX MNXR102345.
- H+ + NADPH + Riboflavin => NADP+ + Reduced riboflavin in the cytosol. Flavin reductase (EC 1.5.1.41, 1.5.1.30), encoded by AEWR_050170-t26_1-p1. Rhea 19377, 19380; KEGG R05707; MetaNetX MNXR99601.
- FMN + H+ + NADPH => Reduced FMN + NADP+ in the cytosol. FMN reductase (EC 1.5.1.39, 1.5.1.-, 1.5.1.38), encoded by AEWR_050170-t26_1-p1. Rhea 50758, 50757; KEGG R05706; MetaNetX MNXR99597.
- Isopentenyl diphosphate => Dimethylallyl diphosphate in the cytosol. Isopentenyl-diphosphate D-isomerase (EC 5.3.3.2), encoded by AEWR_020160-t26_1-p1. Rhea 23285, 23287; KEGG R01123; MetaNetX MNXR100796.
- Dimethylallyl diphosphate + Isopentenyl diphosphate => Geranyl diphosphate + Diphosphate in the cytosol. Dimethylallyltranstransferase (EC 2.5.1.1), encoded by AEWR_111810-t26_1-p1. Rhea 22408, 22409; KEGG R01658; MetaNetX MNXR97512.
- Geranyl diphosphate + Isopentenyl diphosphate => Farnesyl diphosphate + Diphosphate in the cytosol. Geranyltranstransferase (EC 2.5.1.10), encoded by AEWR_091910-t26_1-p1 or AEWR_111810-t26_1-p1. Rhea 19361, 19362; KEGG R02003; MetaNetX MNXR99634.
- Farnesyl diphosphate + 8 Isopentenyl diphosphate => 8 Diphosphate + Undecaprenyl diphosphate in the cytosol. Undecaprenyl diphosphate synthase (EC 2.5.1.31), encoded by AEWR_091910-t26_1-p1. MetaNetX MNXR105043.
- D-Alanine + Pyridoxal 5'-phosphate => Pyridoxamine 5'-phosphate + Pyruvate in the cytosol. D-alanine transaminase, encoded by AEWR_010010-t26_1-p1. Rhea 28564, 28562; KEGG R01147; MetaNetX MNXR95697.
- 7,8-Dihydrofolate + H+ + NADPH => NADP+ + 5,6,7,8-Tetrahydrofolate in the cytosol. Dihydrofolate reductase (EC 1.5.1.3), encoded by AEWR_080040-t26_1-p1 or AEWR_080050-t26_1-p1. Rhea 15010, 15012; KEGG R00939; MetaNetX MNXR97401.
- FAD + H+ + NADPH => FADH2 + NADP+ in the cytosol. FAD reductase (EC 1.5.1.45, 1.5.1.30), encoded by AEWR_050170-t26_1-p1. Rhea 30152, 30154; KEGG R09520; MetaNetX MNXR99216.
- ATP + L-Cysteine + L-Glutamate => ADP + Gamma-L-Glutamyl-L-cysteine + H+ + Phosphate in the cytosol. Gamma-glutamylcysteine synthetase (EC 6.3.2.2), encoded by AEWR_051240-t26_1-p1. Rhea 13287, 13286; KEGG R00894; MetaNetX MNXR100074.
- 2-Demethylmenaquinol 8 + S-Adenosyl-L-methionine => S-Adenosyl-L-homocysteine + H+ + Menaquinol 8 in the cytosol. S-adenosylmethione:2-demthylmenaquinole methyltransferase (menaquinone 8) (EC 2.1.1.163), encoded by AEWR_091510-t26_1-p1. Rhea 30065, 30066; MetaNetX MNXR95819.
- 2-Amino-4-hydroxy-6-(erythro-1,2,3-trihydroxypropyl)dihydropteridine triphosphate + H2O => Dihydroneopterin monophosphate + H+ + Diphosphate in the cytosol. Dihydroneopterin triphosphate pyrophosphatase (EC 3.6.1.67), encoded by AEWR_071100-t26_1-p1. Rhea 25302, 25304; KEGG R04638; MetaNetX MNXR97680.
- Dihydroneopterin monophosphate + H2O => Dihydroneopterin + Phosphate in the cytosol. Dihydroneopterin monophosphate dephosphorylase (EC 3.6.1.-), encoded by AEWR_071100-t26_1-p1. KEGG R04621; MetaNetX MNXR97679.
- H2O + NAD+ => AMP + 2 H+ + NMN in the cytosol. NAD diphosphatase (EC 3.6.1.22, 3.6.1.9), encoded by AEWR_051540-t26_1-p1. Rhea 11802, 11800; KEGG R00103; MetaNetX MNXR101861.

Genes: AEWR_070750-t26_1-p1, AEWR_021170-t26_1-p1, AEWR_051390-t26_1-p1, AEWR_010330-t26_1-p1, AEWR_111770-t26_1-p1, AEWR_021300-t26_1-p1, AEWR_031220-t26_1-p1, AEWR_071020-t26_1-p1, AEWR_031200-t26_1-p1, AEWR_030850-t26_1-p1, AEWR_050710-t26_1-p1, AEWR_071100-t26_1-p1, AEWR_041110-t26_1-p1, AEWR_050170-t26_1-p1, AEWR_020160-t26_1-p1, AEWR_091910-t26_1-p1, AEWR_010010-t26_1-p1, AEWR_080040-t26_1-p1, AEWR_080050-t26_1-p1, AEWR_111810-t26_1-p1, AEWR_051240-t26_1-p1, AEWR_091510-t26_1-p1, AEWR_051540-t26_1-p1